One subsystem of EMBL GEMs Selenomonas ruminantium WCT3, a genome-scale metabolic model of Selenomonas ruminantium WCT3: 23 reactions and 25 genes.
The model file names no subsystems; reactions are grouped by the subsystem or pathway that their identifiers have in BiGG, VMH, KEGG or MetaCyc, so a group may be only a fragment of its pathway.

reaction | equation | compartment | EC | gene rule | PMID
Adenylosuccinate synthase | L-Aspartate + GTP + IMP -> N6-(1,2-Dicarboxyethyl)-AMP + GDP + 2 H+ + Phosphate | cytosol | 6.3.4.4 | WP_033171246.1 | -
Adenylsuccinate lyase | N6-(1,2-Dicarboxyethyl)-AMP <-> AMP + Fumarate | cytosol | 4.3.2.2 | WP_074515105.1 | -
Adenylosuccinate lyase | (S)-2-[5-Amino-1-(5-phospho-D-ribosyl)imidazole-4-carboxamido]succinate <-> 5-Amino-1-(5-Phospho-D-ribosyl)imidazole-4-carboxamide + Fumarate | cytosol | 4.3.2.2 | WP_074515105.1 | -
Phosphoribosylaminoimidazolecarboxamide formyltransferase | 10-Formyltetrahydrofolate + 5-Amino-1-(5-Phospho-D-ribosyl)imidazole-4-carboxamide <-> 5-Formamido-1-(5-phospho-D-ribosyl)imidazole-4-carboxamide + 5,6,7,8-Tetrahydrofolate | cytosol | 2.1.2.3 | WP_074513514.1 or WP_074515068.1 | -
IMP cyclohydrolase | H2O + IMP <-> 5-Formamido-1-(5-phospho-D-ribosyl)imidazole-4-carboxamide | cytosol | 3.5.4.10 | WP_074515068.1 | -
Phosphoribosylglycinamide formyltransferase | 10-Formyltetrahydrofolate + N1-(5-Phospho-D-ribosyl)glycinamide <-> N2-Formyl-N1-(5-phospho-D-ribosyl)glycinamide + H+ + 5,6,7,8-Tetrahydrofolate | cytosol | 2.1.2.2 | WP_081342166.1 | -
Phosphoribosylformylglycinamidine synthase | ATP + N2-Formyl-N1-(5-phospho-D-ribosyl)glycinamide + L-Glutamine + H2O -> ADP + 2-(Formamido)-N1-(5-phospho-D-ribosyl)acetamidine + L-Glutamate + H+ + Phosphate | cytosol | 6.3.5.3 | WP_074513622.1 | -
Phosphoribosylaminoimidazole synthase | ATP + 2-(Formamido)-N1-(5-phospho-D-ribosyl)acetamidine -> ADP + 5-amino-1-(5-phospho-D-ribosyl)imidazole + 2 H+ + Phosphate | cytosol | 6.3.3.1 | WP_074513515.1 | -
Phosphoribosylaminoimidazole carboxylase | 5-amino-1-(5-phospho-D-ribosyl)imidazole + ATP + Bicarbonate -> 5-phosphoribosyl-5-carboxyaminoimidazole + ADP + H+ + Phosphate | cytosol | 6.3.4.18 | WP_074515787.1 | -
Phosphoribosylaminoimidazole carboxylase (mutase rxn) | 5-amino-1-(5-phospho-D-ribosyl)imidazole-4-carboxylate <-> 5-phosphoribosyl-5-carboxyaminoimidazole | cytosol | 5.4.99.18 | WP_074515787.1 | -
Aspartate carbamoyltransferase | L-Aspartate + Carbamoyl phosphate -> N-Carbamoyl-L-aspartate + H+ + Phosphate | cytosol | 2.1.3.2 | WP_074515235.1 | -
Dihydroorotase | (S)-Dihydroorotate + H2O <-> N-Carbamoyl-L-aspartate + H+ | cytosol | 3.5.2.3 | WP_074515236.1 | -
CTP synthase (glutamine) | ATP + L-Glutamine + H2O + UTP -> ADP + CTP + L-Glutamate + 2 H+ + Phosphate | cytosol | 6.3.4.2 | WP_074514356.1 | -
Dihydroorotic acid (menaquinone-8) | (S)-Dihydroorotate + Menaquinone 8 -> Menaquinol 8 + Orotate | cytosol | - | WP_074515239.1 and WP_081342294.1 | -
Orotate phosphoribosyltransferase | Orotidine 5'-phosphate + Diphosphate <-> Orotate + 5-Phospho-alpha-D-ribose 1-diphosphate | cytosol | 2.4.2.10 | WP_074514712.1 or WP_074515241.1 | -
Glutamine phosphoribosyldiphosphate amidotransferase | L-Glutamine + H2O + 5-Phospho-alpha-D-ribose 1-diphosphate -> L-Glutamate + Diphosphate + 5-Phospho-beta-D-ribosylamine | cytosol | 2.4.2.14 | WP_074513516.1 | -
Phosphoribosylglycinamide synthase | ATP + Glycine + 5-Phospho-beta-D-ribosylamine <-> ADP + N1-(5-Phospho-D-ribosyl)glycinamide + H+ + Phosphate | cytosol | 6.3.4.13 | WP_074513513.1 | -
Dihydoorotic acid dehydrogenase  irreversible | (S)-Dihydroorotate + O2 -> Hydrogen peroxide + Orotate | cytosol | 1.3.99.11 | WP_074514517.1 and WP_081342294.1 | -
IMP dehydrogenase | H2O + IMP + NAD+ -> H+ + NADH + Xanthosine 5'-phosphate | cytosol | 1.1.1.205 | WP_074513503.1 or WP_074513976.1 or WP_074515772.1 | -
GMP synthase | ATP + L-Glutamine + H2O + Xanthosine 5'-phosphate -> AMP + L-Glutamate + GMP + 2 H+ + Diphosphate | cytosol | 6.3.5.2 | WP_074515773.1 | -
Guanylate kinase  GMPdATP | DATP + GMP <-> DADP + GDP | cytosol | 2.7.4.8 | WP_074515474.1 | -
Orotidine-5'-phosphate decarboxylase | H+ + Orotidine 5'-phosphate -> CO2 + UMP | cytosol | 4.1.1.23 | WP_074515240.1 | -
Phosphoribosylaminoimidazolesuccinocarboxamide synthase | 5-amino-1-(5-phospho-D-ribosyl)imidazole-4-carboxylate + L-Aspartate + ATP -> (S)-2-[5-Amino-1-(5-phospho-D-ribosyl)imidazole-4-carboxamido]succinate + ADP + H+ + Phosphate | cytosol | 6.3.2.6 | WP_074513518.1 | -

Subsystem: Purine and Pyrimidine Biosynthesis